177416.18 (emmamglass/PATHGENN): Glyoxylate and dicarboxylate metabolism
Organism: Francisella tularensis subsp. tularensis SCHU S4
5 reactions and 19 genes.
The model file names no subsystems; reactions are grouped by the subsystem or pathway that their identifiers have in BiGG, VMH, KEGG or MetaCyc, so a group may be only a fragment of its pathway.
The model names genes by KEGG entries, such as ftq:RO31_0555. These are probably homologs, not this organism's own genes.

- 2-Phosphoglycolate + H2O => Glycolate + Phosphate in the cytosol. Phosphoglycolate Phosphatase, Glyoxysomal (EC 3.1.3.18), encoded by ftq:RO31_0555.
- O2 + Glycolate => H2O2 + Glyoxalate in the cytosol. (S)-2-Hydroxy-Acid Oxidase (EC 1.1.3.15), encoded by ftc:DA46_2021 or nfn:NFRAN_1443 or ftq:RO31_0587 or ftq:RO31_1351.
- H2O + 10-Formyltetrahydrofolate <=> Formate + H+ + Tetrahydrofolate in the cytosol. Formyltetrahydrofolate Hydrolase (EC 3.5.1.10), encoded by ftd:AS84_46 or ftq:RO31_0817.
- NAD + Formate => NADH + CO2 in the cytosol. Nad+ Oxidoreductase (EC 1.17.1.9, 1.2.1.2), encoded by ftn:FTN_1719 or hth:HTH_1680 or ftu:FTT_1698c.
- NAD + Glycine + Tetrahydrofolate <=> NADH + CO2 + NH3 + 5-10-Methylenetetrahydrofolate in the cytosol. Aminomethyltransferase (EC 1.4.4.2, 1.8.1.4, 2.1.2.10), encoded by ftu:FTT_0407 or ftu:FTT_0408 or stj:SALIVA_0696 or ftu:FTT_1483c or ftu:FTT_0410 or ftu:FTT_0812 or drm:Dred_0608 or bsed:DN745_17140 or ftu:FTT_0409.